SRR9205884.asm1 (Gibbons-Lab/2021_microbiome_course_data): Transport, ABC system
Organism: an organism or community that the file does not name
6 reactions and 7 genes.
The model file names no subsystems; reactions are grouped by the subsystem or pathway that their identifiers have in BiGG, VMH, KEGG or MetaCyc, so a group may be only a fragment of its pathway.

reaction | equation | compartment | EC | gene rule | PMID
4ABUTabcpp: GABA transport via ABC system  periplasm | 4-Aminobutanoate [periplasm] + ATP [cytosol] + H2O [cytosol] -> 4-Aminobutanoate [cytosol] + ADP [cytosol] + H+ [cytosol] + Phosphate [cytosol] | several | - | k141_17_144 | -
ALAGLUabcpp: L Alaninylglutamate  LalaLglu  transport via ABC system  periplasm | L-alanine-L-glutamate [periplasm] + ATP [cytosol] + H2O [cytosol] -> L-alanine-L-glutamate [cytosol] + ADP [cytosol] + H+ [cytosol] + Phosphate [cytosol] | several | - | k141_70_153 | -
CARNabcpp: Carnosine transport via ABC system  periplasm | ATP [cytosol] + L-Carnosine [periplasm] + H2O [cytosol] -> ADP [cytosol] + L-Carnosine [cytosol] + H+ [cytosol] + Phosphate [cytosol] | several | - | k141_70_153 | -
PACALtabcpp: Phenylacetaldehyde transport via ABC system  periplasm | ATP [cytosol] + H2O [cytosol] + Phenylacetaldehyde [periplasm] -> ADP [cytosol] + H+ [cytosol] + Phenylacetaldehyde [cytosol] + Phosphate [cytosol] | several | - | k141_18_65 | -
SHEME2abcpp: Siroheme transport via ABC system  periplasm to cytosol | ATP [cytosol] + H2O [cytosol] + Siroheme [periplasm] -> ADP [cytosol] + H+ [cytosol] + Phosphate [cytosol] + Siroheme [cytosol] | several | - | k141_19_224 and k141_25_339 | -
UREAabcpp: Urea transport via ABC system (periplasm) | ATP [cytosol] + H2O [cytosol] + Urea [periplasm] -> ADP [cytosol] + H+ [cytosol] + Phosphate [cytosol] + Urea [cytosol] | several | - | k141_43_22 and k141_62_33 | -